mannitol degradation II in an organism or community that the file does not name
Subsystem of irreversible_cochliobolus_maize_leaf_community (niazchebuet/mazie_CH), a genome-scale metabolic model of an organism or community that the file does not name. It holds 4 reactions and 5 genes.
The model file names no subsystems; reactions are grouped by the subsystem or pathway that their identifiers have in BiGG, VMH, KEGG or MetaCyc, so a group may be only a fragment of its pathway.

1. mannitol NAD+ 1-oxidoreductase (fwd) (R07135[c]_FWD)
   NAD + Mannitol → D-Mannose + H+ + NADH  (cytosol)
   Genes: AC234163.1_FG004 or GRMZM2G118610 or AC234163.1_FGP002 or GRMZM2G118610 or GRMZM2G700188 or GRMZM2G118610 or GRMZM2G046070 or AC234163.1_FGP002 or GRMZM2G700188 or AC234163.1_FGP002 or GRMZM2G046070 or GRMZM2G700188 or GRMZM2G046070

2. mannitol NAD+ 1-oxidoreductase (rev) (R07135[c]_REV)
   D-Mannose + H+ + NADH → NAD + Mannitol  (cytosol)
   Genes: AC234163.1_FG004 or GRMZM2G118610 or AC234163.1_FGP002 or GRMZM2G118610 or GRMZM2G700188 or GRMZM2G118610 or GRMZM2G046070 or AC234163.1_FGP002 or GRMZM2G700188 or AC234163.1_FGP002 or GRMZM2G046070 or GRMZM2G700188 or GRMZM2G046070

3. mannitol NAD+ 1-oxidoreductase (fwd) (R07135[d]_FWD)
   NAD + Mannitol → D-Mannose + H+ + NADH  (d)
   Genes: AC234163.1_FG004 or GRMZM2G118610 or AC234163.1_FGP002 or GRMZM2G118610 or GRMZM2G700188 or GRMZM2G118610 or GRMZM2G046070 or AC234163.1_FGP002 or GRMZM2G700188 or AC234163.1_FGP002 or GRMZM2G046070 or GRMZM2G700188 or GRMZM2G046070

4. mannitol NAD+ 1-oxidoreductase (rev) (R07135[d]_REV)
   D-Mannose + H+ + NADH → NAD + Mannitol  (d)
   Genes: AC234163.1_FG004 or GRMZM2G118610 or AC234163.1_FGP002 or GRMZM2G118610 or GRMZM2G700188 or GRMZM2G118610 or GRMZM2G046070 or AC234163.1_FGP002 or GRMZM2G700188 or AC234163.1_FGP002 or GRMZM2G046070 or GRMZM2G700188 or GRMZM2G046070